One subsystem of Mergem of iABA974 (mergem v1.1.0) (AzizBenA/iABA974_SoF1_GEM), a genome-scale metabolic model of an organism or community that the file does not name: 3 reactions and 4 genes.
The model file names no subsystems; reactions are grouped by the subsystem or pathway that their identifiers have in BiGG, VMH, KEGG or MetaCyc, so a group may be only a fragment of its pathway.

- Deamino-NAD+ + H2O => AMP + 2 H+ + Nicotinate D-ribonucleotide in the cytosol. Deamino-NAD+ nucleotidohydrolase (EC 3.6.1.22, 3.6.1.9), encoded by AAFOLC_03605. KEGG R03004; MetaNetX MNXR97624, MNXR190936.
- Hydrogen peroxide + H+ + NADH => 2 H2O + NAD+ in the cytosol. NADH peroxidase (EC 1.11.1.1), encoded by AAFOLC_06665. Rhea 18509, 18510; KEGG R00090; MetaNetX MNXR101879.
- ATP + Deamino-NAD+ + L-Glutamine + H2O => AMP + L-Glutamate + H+ + NAD+ + Diphosphate in the cytosol. Nicotinate-mononucleotide adenylyltransferase (EC 6.3.5.1), encoded by AAFOLC_10215 or AAFOLC_19435. Rhea 24384, 24385; KEGG R00257; MetaNetX MNXR97678, MNXR190938.

Subsystem: NAD Metabolism